Methionine and cysteine metabolism in Veillonella sp.
Subsystem of Veillonella sp. 3_1_44 (cgj-tang/MAMBO_MCMC_run), a genome-scale metabolic model of Veillonella sp.. It holds 7 reactions and 9 genes.
The model file names no subsystems; reactions are grouped by the subsystem or pathway that their identifiers have in BiGG, VMH, KEGG or MetaCyc, so a group may be only a fragment of its pathway.

- S-Adenosyl-L-homocysteine + Water <=> Adenosine + L-homocysteine in the cytosol. adenosylhomocysteinase (EC 3.3.1.1), encoded by 0000000.0.peg.335.
- 5-Methyltetrahydrofolate + L-homocysteine <=> proton + L-methionine + 5,6,7,8-Tetrahydrofolate in the cytosol. 5-MethyltetrahydrofolateL-homocysteine S-methyltransferase (EC 2.1.1.13), encoded by 457416.3.peg.817.
- L-Methionine Sulfoxide + Reduced thioredoxin <=> Water + L-methionine + Oxidized thioredoxin in the cytosol. L-methionine-S-oxide reductase, reversible (EC 1.8.4.13, 1.8.4.14), encoded by 0000000.0.peg.22.
- O-Acetyl-L-serine + Reduced thioredoxin + thiosulfate(2-) <=> acetate + L-cysteine + proton + Sulfite + Oxidized thioredoxin in the cytosol. cysteine synthase (Thiosulfate) (EC 2.5.1.47), encoded by 457416.3.peg.1071 or 457416.3.peg.1359.
- L-cysteine + O-Succinyl-L-homoserine <=> L-cystathionine + proton + Succinate in the cytosol. O-succinylhomoserine lyase reversible (EC 4.2.99.9), encoded by 457416.3.peg.1489.
- Acetyl-CoA + L-serine => O-Acetyl-L-serine + Coenzyme A in the cytosol. Serine acetyltransferase (EC 2.3.1.30), encoded by 457416.3.peg.1360.
- L-serine => Ammonium + pyruvate in the cytosol. L-serine ammonia-lyase Glycine, serine and threonine metabolism EC:4.3.1.17, encoded by 0000000.0.peg.1125 and 0000000.0.peg.1126.